Organism: Rattus norvegicus
Category: Metabolic

## Description
A triglyceride (TG, triacylglycerol, TAG, or triacylglyceride) is an ester derived from glycerol and three fatty acids. Triglycerides are the main constituents of body fat in humans and other animals, as well as vegetable fat. They are also present in the blood to enable the bidirectional transference of adipose fat and blood glucose from the liver, and are a major component of human skin oils (Wikipedia). De novo biosynthesis of triglycerides is also known as the phosphatidic acid pathway, and it is mainly associated with the liver and adipose tissue. All membrane-localized enzymes are coloured dark green in the image. First, dihydroxyacetone phosphate (or glycerone phosphate) from glycolysis is used by the cytosolic enzyme glycerol-3-phosphate dehydrogenase [NAD(+)] to synthesize sn-glycerol 3-phosphate. Second, the mitochondrial outer membrane enzyme glycerol-3-phosphate acyltransferase esterifies an acyl-group to the sn-1 position of sn-glycerol 3-phosphate to form 1-acyl-sn-glycerol 3-phosphate (lysophosphatidic acid or LPA). The next three steps are localized to the endoplasmic reticulum membrane. The enzyme 1-acyl-sn-glycerol-3-phosphate acyltransferase converts LPA into phosphatidic acid (1,2-diacyl-sn-glycerol 3-phosphate) by esterifying an acyl-group to the sn-2 position of the glycerol backbone. Next, magnesium-dependent phosphatidate phosphatase catalyzes the conversion of phosphatidic acid into diacylglycerol. Last, the enzyme diacylglycerol O-acyltransferase synthesizes triacylglycerol from diacylglycerol and a fatty acyl-CoA.

## Proteins
Glycerol-3-phosphate dehydrogenase [NAD(+)] (Gpd1l, D3ZAP9); Glycerol-3-phosphate acyltransferase 2, mitochondrial (Gpat2, D3ZI76); 1-acylglycerol-3-phosphate O-acyltransferase 1; Lipin 2; Diacylglycerol O-acyltransferase 1 (Dgat1, Q9ERM3)

## Metabolites
Anteisopentadecanoyl-CoA; Coenzyme A; DG(21:0/18:0/0:0); Dihydroxyacetone phosphate; Glycerol 3-phosphate; Heneicosanoyl-CoA; Hydrogen Ion; LPA(21:0/0:0); NAD; NADH; PA(21:0/18:0); Phosphate; Stearoyl-CoA; TG(21:0/18:0/a-15:0); Water

## Reactions and transport
1. NADH + Dihydroxyacetone phosphate + Hydrogen Ion => NAD + Glycerol 3-phosphate; catalyst: Glycerol-3-phosphate dehydrogenase [NAD(+)], cytoplasmic (Gpd1l)
2. Heneicosanoyl-CoA + Glycerol 3-phosphate => Coenzyme A + LPA(21:0/0:0); catalyst: Glycerol-3-phosphate acyltransferase 2, mitochondrial (Gpat2)
3. Transport: LPA(21:0/0:0) [Mitochondrial Outer Membrane] => LPA(21:0/0:0) [Endoplasmic Reticulum Membrane]
4. Stearoyl-CoA + LPA(21:0/0:0) => Coenzyme A + PA(21:0/18:0); catalyst: 1-acylglycerol-3-phosphate O-acyltransferase 1
5. Water + PA(21:0/18:0) => DG(21:0/18:0/0:0) + Phosphate; catalyst: Lipin 2
6. Anteisopentadecanoyl-CoA + DG(21:0/18:0/0:0) => Coenzyme A + TG(21:0/18:0/a-15:0); catalyst: Diacylglycerol O-acyltransferase (Dgat1)

## Linked pathways
Glycolysis via Dihydroxyacetone phosphate

Pathway: De Novo Triacylglycerol Biosynthesis TG(21:0/18:0/a-15:0) (SMP0105833, PW106874)